# Cardiolipin Biosynthesis CL(14:1(11Z)/14:1(9Z)/18:1(9Z)/24:1(11Z)) (SMP0008800, PW009658)

Organism: Saccharomyces cerevisiae
Category: Metabolite Pathway / Metabolic

## Description
The biosynthesis of cardiolipin (CL) begins in the endoplasmic reticulum. Glycerone phosphate interacts with an NADPH resulting in the release of NADP and glycerol 3-phosphate. Glycerol 3-phosphate reacts with glycerol-3-phosphate O-acyltransferase resulting in the release of 1-acyl-sn-glycerol 3-phosphate (lysophosphatidic acid or LysoPA). The resulting compound reacts with an acyl-CoA via lysophosphatidate acyltransferase, resulting in the release of a phosphatidic acid (PA or 1,2-diacyl-sn-glycerol 3-phosphate). Phosphatidic acid is transported to the mitochondrial outer membrane. Once in, it gets transported into the mitochondrial inner membrane. The phosphatidic acid reacts with cytidine triphosphate through a phosphatidate cytidyltransferase resulting in the release of a CDP-diacylglycerol (CDP-DG). The resulting compound reacts with a glycerol 3-phosphate through a CDP-diacylglycerol-glycerol-3-phosphate 3-phosphatidyltransferase resulting in the release of cytidine monophosphate and phosphatidylglycerophosphate (PGP). PGP reacts with phosphatidylglycerophosphatase GEP4 resulting in the release of phosphatidylglycerol (PG). PG reacts with a CDP-DG through a cardiolipin synthase resulting in the release of CL and cytidine monophosphate. Cardiolipin remodelling begins with the removal of an acyl chain to form 1-monolysocardiolipin (1-MLCL) via the lipase Cld1p. This is followed by the enzyme Taz1p transferring an acyl chain from a phospholipid (e.g. phosphatidylcholine) to reform cardiolipin.

## Steps
1. Hydrogen Ion + Glycerone phosphate + NADPH => NADP + Glycerol 3-phosphate
2. (2E)-Hexadecenoyl-CoA + Glycerol 3-phosphate => Coenzyme A + 1-palmitoylglycerol 3-phosphate; enzyme: Glycerol-3-phosphate O-acyltransferase (GPT2, SCT1)
3. Palmityl-CoA + 1-palmitoylglycerol 3-phosphate => Coenzyme A + PA(14:1(11Z)/14:1(9Z)); enzyme: oleoyl-CoA: lysophosphatidate acyltransferase (LOA1, ALE1, TGL4, SLC1, TGL5)
4. Transport: PA(14:1(11Z)/14:1(9Z)) [Mitochondrial Outer Membrane] => PA(14:1(11Z)/14:1(9Z)) [Inner Membrane]; transporter: Ups1/Mdm35p heterodimer (UPS1, MDM35)
5. Transport: PA(14:1(11Z)/14:1(9Z)) [Endoplasmic Reticulum] => PA(14:1(11Z)/14:1(9Z)) [Mitochondrial Outer Membrane]; transporter: ERMES COMPLEX (MMM1, MDM12, MDM10, MDM34)
6. PA(14:1(11Z)/14:1(9Z)) + Cytidine triphosphate + Hydrogen Ion => CDP-DG(14:1(11Z)/14:1(9Z)) + Pyrophosphate; enzyme: Phosphatidate cytidylyltransferase (CDS1, TAM41); EC 2.7.7.41
7. CDP-DG(14:1(11Z)/14:1(9Z)) + Glycerol 3-phosphate => Cytidine monophosphate + PGP(16:0/16:0) + Hydrogen Ion; enzyme: CDP-diacylglycerol--glycerol-3-phosphate 3-phosphatidyltransferase (PGS1); EC 2.7.8.5
8. Water + PGP(16:0/16:0) => PG(16:0/16:0) + Phosphate; enzyme: Phosphatidylglycerophosphatase GEP4, mitochondrial (GEP4); EC 3.1.3.27
9. PG(16:0/16:0) + CDP-DG(18:1(9Z)/24:1(11Z)) => Cytidine monophosphate + Hydrogen Ion + CL(14:1(11Z)/14:1(9Z)/18:1(9Z)/24:1(11Z)); enzyme: Cardiolipin synthase (CMP-forming) (CRD1); EC 2.7.8.41
10. CL(14:1(11Z)/14:1(9Z)/18:1(9Z)/24:1(11Z)) => CL(14:1(11Z)/14:1(9Z)/18:1(9Z)/24:1(11Z)) (the change is not specified)
11. CL(14:1(11Z)/14:1(9Z)/18:1(9Z)/24:1(11Z)) => 1-MLCL(0:0/16:0/16:0/16:0); enzyme: lipase Cldp1 (CENPK1137D_3078)
12. 1-MLCL(0:0/16:0/16:0/16:0) => 2-MLCL(16:0/16:0/16:0/0:0)
13. 2-MLCL(16:0/16:0/16:0/0:0) => 2-MLCL(16:0/16:0/16:0/0:0) (the change is not specified)
14. 2-MLCL(16:0/16:0/16:0/0:0) => CL(14:1(11Z)/14:1(9Z)/18:1(9Z)/24:1(11Z)); enzyme: transacylase Taz1p (CENPK1137D_1833)

## Proteins
Glycerol-3-phosphate O-acyltransferase 2 (GPT2, P36148); Glycerol-3-phosphate O-acyltransferase 1 (SCT1, P32784); acyl-CoA:lyso-phospholipid acyltransferase (ALE1, Q08548); Probable 1-acyl-sn-glycerol-3-phosphate acyltransferase (SLC1, P33333); Lipase 4 (TGL4, P36165); Lysophosphatidic acid:oleoyl-CoA acyltransferase 1 (LOA1, Q06508); Lipase 5 (TGL5, Q12043); CDP-diacylglycerol--glycerol-3-phosphate 3-phosphatidyltransferase (PGS1, P25578); Phosphatidate cytidylyltransferase, mitochondrial (TAM41, P53230); Phosphatidylglycerophosphatase GEP4, mitochondrial (GEP4, P38812); Protein UPS1, mitochondrial (UPS1, Q05776); Mitochondrial distribution and morphology protein 34 (MDM34, P53083); Phosphatidate cytidylyltransferase (CDS1, P38221); Mitochondrial distribution and morphology protein 35 (MDM35, O60200); Maintenance of mitochondrial morphology protein 1 (MMM1, P41800); Mitochondrial distribution and morphology protein 10 (MDM10, P18409); Mitochondrial distribution and morphology protein 12 (MDM12, Q92328); Cardiolipin synthase (CMP-forming) (CRD1, Q07560); lipase Cldp1 (CENPK1137D_3078, N1P9W4); transacylase Taz1p (CENPK1137D_1833, N1NWI7)

## Metabolites
(2E)-Hexadecenoyl-CoA; 1-MLCL(0:0/16:0/16:0/16:0); 1-palmitoylglycerol 3-phosphate; 2-MLCL(16:0/16:0/16:0/0:0); CDP-DG(14:1(11Z)/14:1(9Z)); CDP-DG(18:1(9Z)/24:1(11Z)); CL(14:1(11Z)/14:1(9Z)/18:1(9Z)/24:1(11Z)); Coenzyme A; Cytidine monophosphate; Cytidine triphosphate; Glycerol 3-phosphate; Glycerone phosphate; Hydrogen Ion; NADP; NADPH; PA(14:1(11Z)/14:1(9Z)); PG(16:0/16:0); PGP(16:0/16:0); Palmityl-CoA; Phosphate; Pyrophosphate; Water

## References
PMID 8196651, PMID 7961476, PMID 15210723, PMID 7476212, PMID 8789261, PMID 9169874, PMID 11544256, PMID 8196765, PMID 24374639, PMID 7608137, PMID 1332308, PMID 8972579, PMID 8203164